Pantothenate and CoA biosynthesis in Francisella tularensis subsp. holarctica (strain LVS)
Subsystem of Path2Models BMID000000140228, a genome-scale metabolic model of Francisella tularensis subsp. holarctica (strain LVS). It holds 17 reactions and 13 genes.
The model assigns no subsystems; reactions are grouped by the KEGG pathway of their KEGG reaction, so a group may be only a fragment of its pathway. Arrows are two-way because the pipeline did not curate directions.

- 3-methyl-2-oxobutanoate + L-glutamate <=> L-valine zwitterion + 2-oxoglutarate in the intracellular. L-Valine:2-oxoglutarate aminotransferase (EC 2.6.1.42, 2.6.1.6), encoded by FTL_0131.
- H(+) + 2 pyruvate <=> CO(2) + 2-acetyllactate in the intracellular. pyruvate:pyruvate acetaldehydetransferase (decarboxylating) (EC 2.2.1.6, 4.1.3.18), encoded by FTL_0915.
- H(+) + 2-acetyllactate + NADPH <=> NADP(+) + 2,3-dihydroxy-3-methylbutanoate in the intracellular. 2,3-Dihydroxy-3-methylbutanoate:NADP+ oxidoreductase (isomerizing) (EC 1.1.1.86), encoded by FTL_0916.
- H(+) + L-aspartate(1-) <=> CO(2) + beta-alanine zwitterion in the intracellular. L-aspartate 1-carboxy-lyase (beta-alanine-forming) (EC 4.1.1.11, 4.1.1.15), encoded by FTL_1863 or FTL_0672.
- H(+) + diphosphate(3-) + AMP + (R)-pantothenate <=> beta-alanine zwitterion + ATP + (R)-pantoate in the intracellular. (R)-Pantoate:beta-alanine ligase (AMP-forming) (EC 6.3.2.1), encoded by FTL_0673.
- H2O + (R)-pantothenate <=> beta-alanine zwitterion + (R)-pantoate in the intracellular. Pantothenate amidohydrolase (EC 3.5.1.22), encoded by FTL_0673.
- H(+) + N-[(R)-4-phosphonatopantothenoyl]-L-cysteinate <=> CO(2) + D-pantetheine 4'-phosphate in the intracellular. N-[(R)-4'-Phosphopantothenoyl]-L-cysteine carboxy-lyase (EC 4.1.1.36), encoded by FTL_0808.
- H(+) + D-pantetheine 4'-phosphate + ADP <=> pantetheine + ATP in the intracellular. ATP:pantothenate 4'-phosphotransferase (EC 2.7.1.33, 2.7.1.34), encoded by FTL_0671 or FTL_1665.
- H(+) + ATP + D-pantetheine 4'-phosphate <=> diphosphate(3-) + 3'-dephospho-CoA(2-) in the intracellular. ATP:pantetheine-4'-phosphate adenylyltransferase (EC 2.7.7.3), encoded by FTL_1330.
- H(+) + CoA + ADP <=> ATP + 3'-dephospho-CoA(2-) in the intracellular. ATP:dephospho-CoA 3'-phosphotransferase (EC 2.7.1.24), encoded by FTL_0307.
- H2O + 3'-dephospho-CoA(2-) <=> 2 H(+) + AMP + D-pantetheine 4'-phosphate in the intracellular. Dephospho-CoA nucleotidohydrolase (EC 3.6.1.9), encoded by FTL_1330.
- H(+) + diphosphate(3-) + AMP + N-[(R)-4-phosphonatopantothenoyl]-L-cysteinate <=> ATP + (R)-4'-phosphopantothenate + L-cysteine zwitterion in the intracellular. (R)-4'-Phosphopantothenate:L-cysteine ligase (EC 6.3.2.5), encoded by FTL_0808.
- (R)-4'-phosphopantothenate + L-cysteine zwitterion + CTP(3-) <=> H(+) + diphosphate(3-) + CMP + N-[(R)-4-phosphonatopantothenoyl]-L-cysteinate in the intracellular. (R)-4'-Phosphopantothenate:L-cysteine ligase (EC 6.3.2.5), encoded by FTL_0808.
- H(+) + N-[(R)-4-phosphonatopantothenoyl]-L-cysteinate + ADP <=> ATP + N-[(R)-pantothenoyl]-L-cysteinate in the intracellular. ATP:pantothenate 4'-phosphotransferase (EC 2.7.1.33), encoded by FTL_0671 or FTL_1665.
- H(+) + (R)-4'-phosphopantothenate + ADP <=> ATP + (R)-pantothenate in the intracellular. ATP:pantothenate 4'-phosphotransferase (EC 2.7.1.33), encoded by FTL_0671 or FTL_1665.
- (6R)-5,10-methylenetetrahydrofolate + H2O + 3-methyl-2-oxobutanoate <=> (6S)-5,6,7,8-tetrahydrofolate + 2-dehydropantoate in the intracellular. 5,10-Methylenetetrahydrofolate:3-methyl-2-oxobutanoate hydroxymethyltransferase (EC 2.1.2.11), encoded by FTL_0674.
- CoA + apo-[acyl-carrier protein] <=> adenosine 3',5'-bisphosphate + holo-[acyl-carrier protein] in the intracellular. CoA:apo-[acyl-carrier-protein] pantetheinephosphotransferase (EC 2.7.8.-, 2.7.8.7), encoded by FTL_1864.

Genes: FTL_0131, FTL_0915, FTL_0673, FTL_1863, FTL_0672, FTL_0307, FTL_0671, FTL_1665, FTL_0808, FTL_0674, FTL_0916, FTL_1330, FTL_1864